# Microbial metabolism in diverse environments - Pantoea sp. X85 (part 2 of 2)
KEGG pathway pane01120
Organism: Pantoea sp. X85 (Prokaryotes > Bacteria > Enterobacteria > Pantoea)
Derived from the reference map by orthology, which does not show that the pathway is active here.
Only part of this genome's gene assignments is listed here.

[Further reactions]
  D-Ribose 5-phosphate <=> 5-Phospho-alpha-D-ribose 1-diphosphate. ATP + D-Ribose 5-phosphate <=> AMP + 5-Phospho-alpha-D-ribose 1-diphosphate (R01049, EC 2.7.6.1). Catalysed by ribose-phosphate pyrophosphokinase: prs (P6287_11210).
  L-Serine <=> O-Acetyl-L-serine. L-Serine + Acetyl-CoA <=> O-Acetyl-L-serine + CoA (R00586, EC 2.3.1.30). Catalysed by serine O-acetyltransferase: cysE (P6287_18925).
  Hydrogen sulfide + O-Acetyl-L-serine <=> Acetate + L-Cysteine. O-Acetyl-L-serine + Hydrogen sulfide <=> L-Cysteine + Acetate (R00897, EC 2.5.1.47). Catalysed by cysteine synthase: cysK (P6287_13940), P6287_20875.
  L-Serine <=> 5,10-Methylenetetrahydromethanopterin. L-Serine + 5,6,7,8-Tetrahydromethanopterin <=> 5,10-Methylenetetrahydromethanopterin + Glycine + H2O (R09099, EC 2.1.2.1). Catalysed by glycine hydroxymethyltransferase: glyA.
  2-Phospho-D-glycerate <=> 3-Phospho-D-glycerate (R01518, EC 5.4.2.11). Catalysed by 2,3-bisphosphoglycerate-dependent phosphoglycerate mutase: gpmA (P6287_06015); 2,3-bisphosphoglycerate-dependent phosphoglycerate mutase: gpmB (P6287_03245).
  alpha-D-Glucose 6-phosphate <=> beta-D-Fructose 6-phosphate (R02740, EC 5.3.1.9). Catalysed by glucose-6-phosphate isomerase: pgi.
  Formate <=> CO2. Formate + NAD+ <=> H+ + CO2 + NADH (R00519, EC 1.17.1.9). Catalysed by formate dehydrogenase iron-sulfur subunit: fdxH (P6287_00375); formate dehydrogenase subunit gamma: fdoI (P6287_00370).
  S-Formylglutathione <=> Formate. S-Formylglutathione + H2O <=> Formate + Glutathione (R00527, EC 3.1.2.12). Catalysed by S-formylglutathione hydrolase: fghA (P6287_12710).
  D-Gluconic acid <=> 6-Phospho-D-gluconate. ATP + D-Gluconic acid <=> ADP + 6-Phospho-D-gluconate (R01737, EC 2.7.1.12). Catalysed by gluconokinase: gntK (P6287_01515).
  D-Gluconic acid <=> 2-Keto-D-gluconic acid. D-Gluconic acid + NADP+ <=> 2-Keto-D-gluconic acid + NADPH + H+ (R01739, EC 1.1.1.215). Catalysed by glyoxylate/hydroxypyruvate/2-ketogluconate reductase: ghrB.
  2-Dehydro-3-deoxy-D-gluconate <=> (4S)-4,6-Dihydroxy-2,5-dioxohexanoate. 2-Dehydro-3-deoxy-D-gluconate + NAD+ <=> (4S)-4,6-Dihydroxy-2,5-dioxohexanoate + NADH + H+ (R01542, EC 1.1.1.127). Catalysed by 2-dehydro-3-deoxy-D-gluconate 5-dehydrogenase: kduD (P6287_08395).
  3-Hydroxypimeloyl-CoA <=> 3-Oxopimeloyl-CoA. 3-Hydroxypimeloyl-CoA + NAD+ <=> 3-Oxopimeloyl-CoA + NADH + H+ (R05305, EC 1.1.1.35). Catalysed by 3-hydroxyacyl-CoA dehydrogenase / enoyl-CoA hydratase / 3-hydroxybutyryl-CoA epimerase: fadJ; 3-hydroxyacyl-CoA dehydrogenase / enoyl-CoA hydratase / 3-hydroxybutyryl-CoA epimerase / enoyl-CoA isomerase: fadB.
  3-Oxopimeloyl-CoA <=> Glutaryl-CoA. 3-Oxopimeloyl-CoA + CoA <=> Glutaryl-CoA + Acetyl-CoA (R05586, EC 2.3.1.16). Catalysed by acetyl-CoA acyltransferase: fadA, fadI.
  Xanthine <=> Urate. Xanthine + NAD+ + H2O <=> Urate + NADH + H+ (R02103, EC 1.17.1.4). Catalysed by xanthine dehydrogenase YagS FAD-binding subunit: P6287_21515; xanthine dehydrogenase large subunit: xdhB (P6287_09695); xanthine dehydrogenase YagT iron-sulfur-binding subunit: paoA (P6287_21510).
  5-Hydroxyisourate <=> 5-Hydroxy-2-oxo-4-ureido-2,5-dihydro-1H-imidazole-5-carboxylate. 5-Hydroxyisourate + H2O <=> 5-Hydroxy-2-oxo-4-ureido-2,5-dihydro-1H-imidazole-5-carboxylate (R06601, EC 3.5.2.17). Catalysed by 5-hydroxyisourate hydrolase: uraH (P6287_04220), uraH (P6287_20555).
  (S)-Allantoin <=> Allantoate. (S)-Allantoin + H2O <=> Allantoate (R02425, EC 3.5.2.5). Catalysed by allantoinase: puuE (P6287_04155).
  Ammonia <=> L-Glutamine. ATP + L-Glutamate + Ammonia <=> ADP + Orthophosphate + L-Glutamine (R00253, EC 6.3.1.2). Catalysed by glutamine synthetase: glnA (P6287_19425).
  Allantoate <=> (S)-Ureidoglycine. Allantoate + H2O <=> (S)-Ureidoglycine + Ammonia + CO2 (R02423, EC 3.5.3.9). Catalysed by allantoate deiminase: hpxK (P6287_04210).
  (S)-Allantoin <=> (R)(-)-Allantoin (R03925, EC 5.1.99.3). Catalysed by allantoin racemase: hpxA (P6287_04150).
  Urate <=> 5-Hydroxyisourate. Urate + NADH + H+ + Oxygen <=> 5-Hydroxyisourate + NAD+ + H2O (R09514, EC 1.14.13.113). Catalysed by FAD-dependent urate hydroxylase: hpxO (P6287_09680).
  Acrylic acid <=> Acrylamide. Acrylic acid + Ammonia <=> Acrylamide + H2O (R05551, EC 3.5.1.4). Catalysed by amidase: P6287_18855.
  3'-Phosphoadenylyl sulfate <=> Adenylyl sulfate. 3'-Phosphoadenylyl sulfate + H2O <=> Adenylyl sulfate + Orthophosphate (R00508, EC 3.1.3.7). Catalysed by 3'(2'), 5'-bisphosphate nucleotidase: cysQ (P6287_17030).
  O-Succinyl-L-homoserine + Hydrogen sulfide <=> L-Homocysteine + Succinate (R01288, EC 2.5.1.48). Catalysed by cystathionine gamma-synthase: metB (P6287_18740).
  Thiosulfate <=> Sulfite. Thiosulfate + Cyanide ion <=> Sulfite + Thiocyanate (R01931, EC 2.8.1.1). Catalysed by thiosulfate/3-mercaptopyruvate sulfurtransferase: P6287_09365; thiosulfate sulfurtransferase: glpE (P6287_18005).
  D-Glucose 1-phosphate <=> UDP-glucose. UTP + D-Glucose 1-phosphate <=> Diphosphate + UDP-glucose (R00289, EC 2.7.7.9). Catalysed by UTP--glucose-1-phosphate uridylyltransferase: galU (P6287_10460), galF (P6287_12360).
  UDP-glucose <=> UDP-glucuronate. UDP-glucose + H2O + 2 NAD+ <=> UDP-glucuronate + 2 NADH + 2 H+ (R00286, EC 1.1.1.22). Catalysed by UDPglucose 6-dehydrogenase: P6287_10455.
  O-Phospho-L-serine <=> L-Serine. O-Phospho-L-serine + H2O <=> L-Serine + Orthophosphate (R00582, EC 3.1.3.3). Catalysed by phosphoserine phosphatase: serB (P6287_03140).
  (R)-Lactate <=> Pyruvate. (R)-Lactate + NAD+ <=> Pyruvate + NADH + H+ (R00704, EC 1.1.1.28). Catalysed by D-lactate dehydrogenase (quinone): dld (P6287_06235), dld (P6287_09055).
  Ethanol <=> Acetaldehyde. Ethanol + NAD+ <=> Acetaldehyde + NADH + H+ (R00754, EC 1.1.1.1). Catalysed by acetaldehyde dehydrogenase / alcohol dehydrogenase: adhE; alcohol dehydrogenase, propanol-preferring: adhP (P6287_04885).
  D-Fructose 1-phosphate <=> Glycerone phosphate. D-Fructose 1-phosphate <=> Glycerone phosphate + D-Glyceraldehyde (R02568, EC 4.1.2.13). Catalysed by fructose-bisphosphate aldolase, class II: P6287_09075; fructose-bisphosphate aldolase, class I: fbaB.
  D-Glucose 1-phosphate <=> alpha-D-Glucose. D-Glucose 1-phosphate + H2O <=> alpha-D-Glucose + Orthophosphate (R00947, EC 3.1.3.10). Catalysed by glucose-1-phosphatase: agp (P6287_07125); glucose-1-phosphatase: yihX (P6287_19415).
  alpha-D-Glucose <=> beta-D-Glucose (R01602, EC 5.1.3.3). Catalysed by aldose 1-epimerase: galM (P6287_06020).
  beta-D-Glucose <=> beta-D-Glucose 6-phosphate. ATP + beta-D-Glucose <=> ADP + beta-D-Glucose 6-phosphate (R01600, EC 2.7.1.2). Catalysed by glucokinase: glk (P6287_13815).
  alpha-D-Glucose <=> alpha-D-Glucose 6-phosphate. ATP + alpha-D-Glucose <=> ADP + alpha-D-Glucose 6-phosphate (R01786, EC 2.7.1.2). Catalysed by glucokinase: glk.
  D-Glucose 1-phosphate <=> alpha-D-Glucose 6-phosphate (R00959, EC 5.4.2.2). Catalysed by phosphoglucomutase: pgm (P6287_05790).
  Butanal <=> Butanoyl-CoA. Butanal + CoA + NAD+ <=> Butanoyl-CoA + NADH + H+ (R01172, EC 1.2.1.10). Catalysed by acetaldehyde dehydrogenase / alcohol dehydrogenase: adhE.
  2-Deoxy-5-keto-D-gluconic acid <=> 2-Deoxy-5-keto-D-gluconic acid 6-phosphate. 2-Deoxy-5-keto-D-gluconic acid + ATP <=> 2-Deoxy-5-keto-D-gluconic acid 6-phosphate + ADP (R05661, EC 2.7.1.92). Catalysed by 5-dehydro-2-deoxygluconokinase: iolC (P6287_18030).
  Benzoyl phosphate <=> Benzoate. Benzoyl phosphate + H2O <=> Benzoate + Orthophosphate (R01421, EC 3.6.1.7). Catalysed by acylphosphatase: yccX (P6287_07100).
  D-Glucuronate <=> D-Fructuronate (R01482, EC 5.3.1.12). Catalysed by glucuronate isomerase: uxaC.
  L-Homoserine <=> O-Phospho-L-homoserine. ATP + L-Homoserine <=> ADP + O-Phospho-L-homoserine (R01771, EC 2.7.1.39). Catalysed by homoserine kinase: thrB (P6287_03275).
  O-Phospho-L-homoserine <=> L-Threonine. O-Phospho-L-homoserine + H2O <=> L-Threonine + Orthophosphate (R01466, EC 4.2.3.1). Catalysed by threonine synthase: thrC (P6287_03280).
  L-Threonine <=> Glycine. L-Threonine <=> Glycine + Acetaldehyde (R00751, EC 4.1.2.48). Catalysed by threonine aldolase: ltaE (P6287_06705).
  L-Homoserine <=> L-Aspartate 4-semialdehyde. L-Homoserine + NAD+ <=> L-Aspartate 4-semialdehyde + NADH + H+ (R01773, EC 1.1.1.3). Catalysed by bifunctional aspartokinase / homoserine dehydrogenase 1: thrA.
  L-Homoserine <=> L-Aspartate 4-semialdehyde. L-Homoserine + NADP+ <=> L-Aspartate 4-semialdehyde + NADPH + H+ (R01775, EC 1.1.1.3). Catalysed by bifunctional aspartokinase / homoserine dehydrogenase 1: thrA.
  L-Homoserine <=> O-Succinyl-L-homoserine. Succinyl-CoA + L-Homoserine <=> CoA + O-Succinyl-L-homoserine (R01777, EC 2.3.1.46). Catalysed by homoserine O-succinyltransferase/O-acetyltransferase: metA (P6287_01260).
  L-Rhamnulose <=> L-Rhamnulose 1-phosphate. ATP + L-Rhamnulose <=> ADP + L-Rhamnulose 1-phosphate (R03014, EC 2.7.1.5). Catalysed by rhamnulokinase: rhaB (P6287_09815).
  L-Rhamnulose 1-phosphate <=> (S)-Lactaldehyde + Glycerone phosphate. L-Rhamnulose 1-phosphate <=> Glycerone phosphate + (S)-Lactaldehyde (R02263, EC 4.1.2.19). Catalysed by rhamnulose-1-phosphate aldolase: rhaD (P6287_09805).
  (S)-Lactaldehyde <=> (S)-Lactate. (S)-Lactaldehyde + NAD+ + H2O <=> (S)-Lactate + NADH + H+ (R01446, EC 1.2.1.22). Catalysed by lactaldehyde dehydrogenase / glycolaldehyde dehydrogenase: aldA.
  L-Rhamnonate <=> 2-Dehydro-3-deoxy-L-rhamnonate. L-Rhamnonate <=> 2-Dehydro-3-deoxy-L-rhamnonate + H2O (R03774, EC 4.2.1.90). Catalysed by L-rhamnonate dehydratase: rhmD (P6287_18165).
  2-Dehydro-3-deoxy-L-rhamnonate <=> (S)-Lactaldehyde. 2-Dehydro-3-deoxy-L-rhamnonate <=> (S)-Lactaldehyde + Pyruvate (R02261, EC 4.1.2.53). Catalysed by 2-dehydro-3-deoxy-L-rhamnonate aldolase: yfaU (P6287_18155).
  LL-2,6-Diaminoheptanedioate <=> meso-2,6-Diaminoheptanedioate (R02735, EC 5.1.1.7). Catalysed by diaminopimelate epimerase: dapF (P6287_00860).
  meso-2,6-Diaminoheptanedioate <=> L-Lysine. meso-2,6-Diaminoheptanedioate <=> L-Lysine + CO2 (R00451, EC 4.1.1.20). Catalysed by diaminopimelate decarboxylase: lysA (P6287_15565).
  D-Fructose <=> D-Fructose 1-phosphate. Protein N(pi)-phospho-L-histidine + D-Fructose <=> Protein histidine + D-Fructose 1-phosphate (R03232, EC 2.7.1.202). Catalysed by fructose PTS system EIIB component: P6287_16480.
  D-Allose <=> D-Allose 6-phosphate. ATP + D-Allose <=> ADP + D-Allose 6-phosphate (R03576, EC 2.7.1.55). Catalysed by allose kinase: alsK (P6287_14080).
  D-Allulose 6-phosphate <=> D-Fructose 6-phosphate (R09031, EC 5.1.3.-). Catalysed by D-allulose-6-phosphate 3-epimerase: alsE (P6287_00410), alsE (P6287_14075).
  7-Methyl-3-oxo-6-octenoyl-CoA <=> 5-Methylhex-4-enoyl-CoA + Acetyl-CoA. 7-Methyl-3-oxo-6-octenoyl-CoA + CoA <=> 5-Methylhex-4-enoyl-CoA + Acetyl-CoA (R08091, EC 2.3.1.16). Catalysed by acetyl-CoA acyltransferase: fadA, fadI.
  (2E)-5-Methylhexa-2,4-dienoyl-CoA <=> 3-Hydroxy-5-methylhex-4-enoyl-CoA. (2E)-5-Methylhexa-2,4-dienoyl-CoA + H2O <=> 3-Hydroxy-5-methylhex-4-enoyl-CoA (R08093, EC 4.2.1.17). Catalysed by 3-hydroxyacyl-CoA dehydrogenase / enoyl-CoA hydratase / 3-hydroxybutyryl-CoA epimerase: fadJ; 3-hydroxyacyl-CoA dehydrogenase / enoyl-CoA hydratase / 3-hydroxybutyryl-CoA epimerase / enoyl-CoA isomerase: fadB.
  3-Hydroxy-5-methylhex-4-enoyl-CoA <=> 5-Methyl-3-oxo-4-hexenoyl-CoA. 3-Hydroxy-5-methylhex-4-enoyl-CoA + NAD+ <=> 5-Methyl-3-oxo-4-hexenoyl-CoA + NADH + H+ (R08094, EC 1.1.1.35). Catalysed by 3-hydroxyacyl-CoA dehydrogenase / enoyl-CoA hydratase / 3-hydroxybutyryl-CoA epimerase: fadJ; 3-hydroxyacyl-CoA dehydrogenase / enoyl-CoA hydratase / 3-hydroxybutyryl-CoA epimerase / enoyl-CoA isomerase: fadB.
  5-Methyl-3-oxo-4-hexenoyl-CoA <=> 3-Methylcrotonyl-CoA. 5-Methyl-3-oxo-4-hexenoyl-CoA + CoA <=> 3-Methylcrotonyl-CoA + Acetyl-CoA (R08095, EC 2.3.1.16). Catalysed by acetyl-CoA acyltransferase: fadA, fadI.
  O-Phospho-L-serine <=> 3-Phosphonooxypyruvate. O-Phospho-L-serine + 2-Oxoglutarate <=> 3-Phosphonooxypyruvate + L-Glutamate (R04173, EC 2.6.1.52). Catalysed by phosphoserine aminotransferase: serC (P6287_06820).
  2,3,4,5-Tetrahydrodipicolinate <=> (2S,4S)-4-Hydroxy-2,3,4,5-tetrahydrodipicolinate. 2,3,4,5-Tetrahydrodipicolinate + NAD+ + H2O <=> (2S,4S)-4-Hydroxy-2,3,4,5-tetrahydrodipicolinate + NADH + H+ (R04198, EC 1.17.1.8). Catalysed by 4-hydroxy-tetrahydrodipicolinate reductase: dapB (P6287_03360).
  2,3,4,5-Tetrahydrodipicolinate <=> (2S,4S)-4-Hydroxy-2,3,4,5-tetrahydrodipicolinate. 2,3,4,5-Tetrahydrodipicolinate + NADP+ + H2O <=> (2S,4S)-4-Hydroxy-2,3,4,5-tetrahydrodipicolinate + NADPH + H+ (R04199, EC 1.17.1.8). Catalysed by 4-hydroxy-tetrahydrodipicolinate reductase: dapB.
  Protoanemonin <=> cis-Acetylacrylate. Protoanemonin + H2O <=> cis-Acetylacrylate (R05510, EC 3.1.1.45). Catalysed by carboxymethylenebutenolidase: yghX (P6287_16070).
  2,3,4,5-Tetrahydrodipicolinate <=> N-Succinyl-2-L-amino-6-oxoheptanedioate. Succinyl-CoA + 2,3,4,5-Tetrahydrodipicolinate + H2O <=> CoA + N-Succinyl-2-L-amino-6-oxoheptanedioate (R04365, EC 2.3.1.117). Catalysed by 2,3,4,5-tetrahydropyridine-2,6-dicarboxylate N-succinyltransferase: dapD (P6287_03900).
  N-Succinyl-LL-2,6-diaminoheptanedioate <=> N-Succinyl-2-L-amino-6-oxoheptanedioate. N-Succinyl-LL-2,6-diaminoheptanedioate + 2-Oxoglutarate <=> N-Succinyl-2-L-amino-6-oxoheptanedioate + L-Glutamate (R04475, EC 2.6.1.17). Catalysed by acetylornithine/N-succinyldiaminopimelate aminotransferase: P6287_17775.
  cis-4-Carboxymethylenebut-2-en-4-olide <=> 2-Maleylacetate. cis-4-Carboxymethylenebut-2-en-4-olide + H2O <=> 2-Maleylacetate (R03893, EC 3.1.1.45). Catalysed by carboxymethylenebutenolidase: yghX.
  trans-3-Chloro-2-propene-1-ol <=> trans-3-Chloroallyl aldehyde. trans-3-Chloro-2-propene-1-ol + NAD+ <=> trans-3-Chloroallyl aldehyde + NADH + H+ (R05233, EC 1.1.1.1). Catalysed by acetaldehyde dehydrogenase / alcohol dehydrogenase: adhE; alcohol dehydrogenase, propanol-preferring: adhP.
  cis-3-Chloro-2-propene-1-ol <=> cis-3-Chloroallyl aldehyde. cis-3-Chloro-2-propene-1-ol + NAD+ <=> cis-3-Chloroallyl aldehyde + NADH + H+ (R05234, EC 1.1.1.1). Catalysed by acetaldehyde dehydrogenase / alcohol dehydrogenase: adhE; alcohol dehydrogenase, propanol-preferring: adhP.
  Benzoylacetyl-CoA <=> Benzoyl-CoA. Benzoylacetyl-CoA + CoA <=> Benzoyl-CoA + Acetyl-CoA (R05506, EC 2.3.1.16). Catalysed by acetyl-CoA acyltransferase: fadA, fadI.
  cis-2-Chloro-4-carboxymethylenebut-2-en-1,4-olide <=> 2-Chloromaleylacetate. cis-2-Chloro-4-carboxymethylenebut-2-en-1,4-olide + H2O <=> 2-Chloromaleylacetate (R05511, EC 3.1.1.45). Catalysed by carboxymethylenebutenolidase: yghX.
  trans-4-Carboxymethylenebut-2-en-4-olide <=> 2-Maleylacetate. trans-4-Carboxymethylenebut-2-en-4-olide + H2O <=> 2-Maleylacetate (R06838, EC 3.1.1.45). Catalysed by carboxymethylenebutenolidase: yghX.
  Urea-1-carboxylate <=> CO2. Urea-1-carboxylate + H2O <=> 2 CO2 + 2 Ammonia (R00005, EC 3.5.1.54). Catalysed by allophanate hydrolase: atzF (P6287_03225).
  2,5-Dichloro-carboxymethylenebut-2-en-4-olide <=> 2,5-Dichloro-4-oxohex-2-enedioate. 2,5-Dichloro-carboxymethylenebut-2-en-4-olide + H2O <=> 2,5-Dichloro-4-oxohex-2-enedioate (R06835, EC 3.1.1.45). Catalysed by carboxymethylenebutenolidase: yghX.
  1-Hydroxymethylnaphthalene <=> 1-Naphthaldehyde. 1-Hydroxymethylnaphthalene + NAD+ <=> 1-Naphthaldehyde + NADH + H+ (R06917, EC 1.1.1.1). Catalysed by acetaldehyde dehydrogenase / alcohol dehydrogenase: adhE; alcohol dehydrogenase, propanol-preferring: adhP.
  (2-Naphthyl)methanol <=> 2-Naphthaldehyde. (2-Naphthyl)methanol + NAD+ <=> 2-Naphthaldehyde + NADH + H+ (R06927, EC 1.1.1.1). Catalysed by acetaldehyde dehydrogenase / alcohol dehydrogenase: adhE; alcohol dehydrogenase, propanol-preferring: adhP.
  2-Phenylacetamide <=> Phenylacetic acid. 2-Phenylacetamide + H2O <=> Phenylacetic acid + Ammonia (R02540, EC 3.5.1.4). Catalysed by amidase: P6287_18855.
  Benzamide <=> Benzoate. Benzamide + H2O <=> Benzoate + Ammonia (R05590, EC 3.5.1.4). Catalysed by amidase: P6287_18855.
  Trinitrotoluene <=> 4-Hydroxylamino-2,6-dinitrotoluene. Trinitrotoluene + 2 NADPH + 2 H+ <=> 4-Hydroxylamino-2,6-dinitrotoluene + 2 NADP+ + H2O (R08014, EC 1.-.-.-). Catalysed by nitroreductase: nfsA (P6287_06620); nitroreductase / dihydropteridine reductase: nfsB (P6287_22460); N-ethylmaleimide reductase: P6287_02820.
  Trinitrotoluene <=> 4-Hydroxylamino-2,6-dinitrotoluene. Trinitrotoluene + 2 NADH + 2 H+ <=> 4-Hydroxylamino-2,6-dinitrotoluene + 2 NAD+ + H2O (R08017, EC 1.-.-.-). Catalysed by nitroreductase: nfsA; nitroreductase / dihydropteridine reductase: nfsB; N-ethylmaleimide reductase: P6287_02820.
  Trinitrotoluene <=> 2-Hydroxylamino-4,6-dinitrotoluene. Trinitrotoluene + 2 NADH + 2 H+ <=> 2-Hydroxylamino-4,6-dinitrotoluene + 2 NAD+ + H2O (R08042, EC 1.-.-.-). Catalysed by nitroreductase: nfsA; nitroreductase / dihydropteridine reductase: nfsB; N-ethylmaleimide reductase: P6287_02820.
  5-Fluoromuconolactone <=> 2-Maleylacetate. 5-Fluoromuconolactone + H2O <=> 2-Maleylacetate + Hydrofluoric acid (R08120, EC 3.1.1.45). Catalysed by carboxymethylenebutenolidase: yghX.
  4-Fluoromuconolactone <=> 2-Maleylacetate. 4-Fluoromuconolactone + H2O <=> 2-Maleylacetate + Hydrofluoric acid (R08121, EC 3.1.1.45). Catalysed by carboxymethylenebutenolidase: yghX.
  2,3,5-Trichlorodienelactone <=> 2,3,5-Trichloromaleylacetate. 2,3,5-Trichlorodienelactone + H2O <=> 2,3,5-Trichloromaleylacetate (R09136, EC 3.1.1.45). Catalysed by carboxymethylenebutenolidase: yghX.
  3-Chloro-2-methyldienelactone <=> 3-Chloro-2-methylmaleylacetate. 3-Chloro-2-methyldienelactone + H2O <=> 3-Chloro-2-methylmaleylacetate (R09220, EC 3.1.1.45). Catalysed by carboxymethylenebutenolidase: yghX.
  2-Chloro-5-methyl-cis-dienelactone <=> 2-Chloro-5-methylmaleylacetate. 2-Chloro-5-methyl-cis-dienelactone + H2O <=> 2-Chloro-5-methylmaleylacetate (R09222, EC 3.1.1.45). Catalysed by carboxymethylenebutenolidase: yghX.
  Methanesulfonic acid <=> Sulfite. Methanesulfonic acid + Reduced FMN + Oxygen <=> FMN + Sulfite + H2O + Formaldehyde (R10206, EC 1.14.14.34, 1.14.14.5). Catalysed by FMN reductase: ssuE (P6287_06965).
  Oxamate <=> Ammonia + Oxalate. Oxamate + H2O <=> Oxalate + Ammonia (R11617, EC 3.5.1.126). Catalysed by oxamate amidohydrolase: P6287_04175.
  3,24-Dioxocholest-4-en-26-oyl-CoA <=> 3-Oxochol-4-en-24-oyl-CoA. 3,24-Dioxocholest-4-en-26-oyl-CoA + CoA <=> 3-Oxochol-4-en-24-oyl-CoA + Propanoyl-CoA (R13467, EC 2.3.1.16). Catalysed by acetyl-CoA acyltransferase: fadA, fadI.
  3,22-Dioxochol-4-en-24-oyl-CoA <=> 3-Oxopregnene-20-carboxyl-CoA. 3,22-Dioxochol-4-en-24-oyl-CoA + CoA <=> 3-Oxopregnene-20-carboxyl-CoA + Acetyl-CoA (R13471, EC 2.3.1.16). Catalysed by acetyl-CoA acyltransferase: fadA, fadI.
  3-[(3aS,4S,5R,7aS)-5-Hydroxy-7a-methyl-1-oxooctahydro-1H-inden-4-yl]-3-oxopropanoyl-CoA <=> (3aS,4S,5R,7aS)-5-Hydroxy-7a-methyl-1-oxooctahydro-1H-indene-4-carboxyl-CoA + Acetyl-CoA. 3-[(3aS,4S,5R,7aS)-5-Hydroxy-7a-methyl-1-oxooctahydro-1H-inden-4-yl]-3-oxopropanoyl-CoA + CoA <=> (3aS,4S,5R,7aS)-5-Hydroxy-7a-methyl-1-oxooctahydro-1H-indene-4-carboxyl-CoA + Acetyl-CoA (R13479, EC 2.3.1.16). Catalysed by acetyl-CoA acyltransferase: fadA, fadI.
  9-Carboxy-6-methyl-3,7-dioxononanoyl-CoA <=> 7-Carboxy-4-methyl-5-oxoheptanoyl-CoA. 9-Carboxy-6-methyl-3,7-dioxononanoyl-CoA + CoA <=> 7-Carboxy-4-methyl-5-oxoheptanoyl-CoA + Acetyl-CoA (R13483, EC 2.3.1.16). Catalysed by acetyl-CoA acyltransferase: fadA, fadI.

[Modules complete in this genome]
  Pentose phosphate pathway (Pentose phosphate cycle) (M00004)
  Pentose phosphate pathway, oxidative phase, glucose-6P => ribulose-5P (M00006)
  Pentose phosphate pathway, non-oxidative phase, fructose-6P => ribose-5P (M00007)
  Assimilatory sulfate reduction, sulfate => H2S (M00176)
  Assimilatory nitrate reduction, nitrate => ammonia (M00531)
  Dissimilatory nitrate reduction, nitrate => ammonia (M00530)
  Phosphate acetyltransferase-acetate kinase pathway, acetyl-CoA => acetate (M00579)
  CAM (Crassulacean acid metabolism), dark (M00168)
